KBase model GCF_000590925.1: Glycerophospholipid metabolism
Organism: Roseicyclus elongatus DSM 19469
80 reactions and 14 genes.
The model file names no subsystems; reactions are grouped by the subsystem or pathway that their identifiers have in BiGG, VMH, KEGG or MetaCyc, so a group may be only a fragment of its pathway.

- H2O + 1-Acyl-sn-glycero-3-phosphoethanolamine hexadec-9-enoyl <-> H+ + Glycerophosphoethanolamine + hexadecenoate in the cytosol. Lysophospholipase L1 (2-acylglycerophosphoethanolamine, n-C16:1) (periplasm) (EC 3.1.1.5), encoded by ROSELON_RS04765 or ROSELON_RS09405.
- H2O + 2-Acyl-sn-glycero-3-phosphoethanolamine dodecanoyl <-> H+ + Glycerophosphoethanolamine + ddca in the cytosol. Lysophospholipase L2 (2-acylglycerophosphoethanolamine, n-C12:0) (EC 3.1.1.5), encoded by ROSELON_RS04765 or ROSELON_RS09405.
- H2O + L-2-Lysophosphatidylethanolamine <-> H+ + Glycerophosphoethanolamine + octadecenoate in the cytosol. Lysophospholipase L1 (2-acylglycerophosphoethanolamine, n-C18:1) (periplasm) (EC 3.1.1.5), encoded by ROSELON_RS04765 or ROSELON_RS09405.
- H2O + 2-Acyl-sn-glycero-3-phosphoethanolamine (n-C16:0) <-> H+ + Palmitate + Glycerophosphoethanolamine in the cytosol. Lysophospholipase L2 (2-acylglycerophosphoethanolamine, n-C16:0) (EC 3.1.1.5), encoded by ROSELON_RS04765 or ROSELON_RS09405.
- H2O + 1-hexadecanoyl-sn-glycerol 3-phosphate <-> 2 H+ + Glycerol-3-phosphate + Palmitate in the cytosol. Lysophospholipase L1 (2-acylglycerophosphotidate, n-C16:0) (periplasm) (EC 3.1.1.5), encoded by ROSELON_RS04765 or ROSELON_RS09405.
- H2O + 2-dodecanoyl-sn-glycerol 3-phosphate <-> 2 H+ + Glycerol-3-phosphate + ddca in the cytosol. Lysophospholipase L2 (2-acylglycerophosphotidate, n-C12:0) (EC 3.1.1.5), encoded by ROSELON_RS04765 or ROSELON_RS09405.
- H2O + 1-dodecanoyl-sn-glycerol 3-phosphate <-> H+ + Glycerol-3-phosphate + ddca in the cytosol. Lysophospholipase L1 (2-acylglycerophosphotidate, n-C12:0) (periplasm) (EC 3.1.1.5), encoded by ROSELON_RS04765 or ROSELON_RS09405.
- H2O + 2-octadec-11-enoyl-sn-glycerol 3-phosphate <-> 2 H+ + Glycerol-3-phosphate + octadecenoate in the cytosol. Lysophospholipase L2 (2-acylglycerophosphotidate, n-C18:1) (EC 3.1.1.5), encoded by ROSELON_RS04765 or ROSELON_RS09405.
- H2O + 1-octadec-11-enoyl-sn-glycerol 3-phosphate <-> 2 H+ + Glycerol-3-phosphate + octadecenoate in the cytosol. Lysophospholipase L1 (2-acylglycerophosphotidate, n-C18:1) (periplasm) (EC 3.1.1.5), encoded by ROSELON_RS04765 or ROSELON_RS09405.
- NADP + Glycerol-3-phosphate <-> NADPH + H+ + Glycerone-phosphate in the cytosol. sn-Glycerol-3-phosphate:NADP+ 2-oxidoreductase (EC 1.1.1.94), encoded by ROSELON_RS08215. KEGG R00844.
- NAD + Glycerol-3-phosphate <-> NADH + H+ + Glycerone-phosphate in the cytosol. sn-Glycerol-3-phosphate:NAD+ 2-oxidoreductase (EC 1.1.1.8, 1.1.1.94), encoded by ROSELON_RS08215. KEGG R00842.
- FAD + H+ + Glycerol-3-phosphate <-> Glycerone-phosphate + FADH2 in the cytosol. sn-Glycerol-3-phosphate:(acceptor) 2-oxidoreductase (EC 1.1.5.3, 1.1.99.5), encoded by ROSELON_RS02610. KEGG R00848.
- H+ + Glycerol-3-phosphate + Octadecanoyl-ACP <-> ACP + 1-octadecanoyl-sn-glycerol 3-phosphate in the cytosol. glycerol-3-phosphate acyltransferase (C18:0) (EC 2.3.1.15), encoded by ROSELON_RS11920 and ROSELON_RS03260.
- Glycerol-3-phosphate + Myristoyl-ACP <-> ACP + 1-tetradecanoyl-sn-glycerol 3-phosphate in the cytosol. glycerol-3-phosphate acyltransferase (C14:0) (EC 2.3.1.15), encoded by ROSELON_RS11920 and ROSELON_RS03260.
- H+ + Myristoyl-ACP + 1-tetradecanoyl-sn-glycerol 3-phosphate -> ACP + 1,2-ditetradecanoyl-sn-glycerol 3-phosphate in the cytosol. 1-tetradecanoyl-sn-glycerol 3-phosphate O-acyltransferase (n-C14:0) (EC 2.3.1.51), encoded by ROSELON_RS12695.
- H2O + 1-tetradecanoyl-sn-glycerol 3-phosphate <-> H+ + Glycerol-3-phosphate + Myristic acid in the cytosol. Lysophospholipase L1 (2-acylglycerophosphotidate, n-C14:0) (periplasm) (EC 3.1.1.5), encoded by ROSELON_RS04765 or ROSELON_RS09405.
- Glycerol-3-phosphate + CDP-1,2-dihexadecanoylglycerol <-> CMP + Phosphatidylglycerophosphate dihexadecanoyl in the cytosol. Phosphatidylglycerol synthase (n-C16:0) (EC 2.7.8.5), encoded by ROSELON_RS03315 and ROSELON_RS02570.
- H2O + Phosphatidylglycerophosphate dihexadecanoyl -> Phosphate + H+ + Phosphatidylglycerol dihexadecanoyl in the cytosol. phosphatidylglycerol phosphate phosphatase (n-C16:0) (EC 3.1.3.27), encoded by ROSELON_RS13450.
- Glycerol-3-phosphate + CDP-1,2-dioctadec-11-enoylglycerol <-> CMP + Phosphatidylglycerophosphate dioctadec-11-enoyl in the cytosol. Phosphatidylglycerol synthase (n-C18:1) (EC 2.7.8.5), encoded by ROSELON_RS03315 and ROSELON_RS02570.
- H2O + Phosphatidylglycerophosphate dioctadec-11-enoyl -> Phosphate + H+ + Phosphatidylglycerol dioctadec-11-enoyl in the cytosol. phosphatidylglycerol phosphate phosphatase (n-C18:1) (EC 3.1.3.27), encoded by ROSELON_RS13450.
- H2O + 2-octadecanoyl-sn-glycerol 3-phosphate <-> 2 H+ + Glycerol-3-phosphate + ocdca in the cytosol. Lysophospholipase L2 (2-acylglycerophosphotidate, n-C18:0) (EC 3.1.1.5), encoded by ROSELON_RS04765 or ROSELON_RS09405.
- H2O + 1-octadecanoyl-sn-glycerol 3-phosphate <-> H+ + Glycerol-3-phosphate + ocdca in the cytosol. Lysophospholipase L1 (2-acylglycerophosphotidate, n-C18:0) (periplasm) (EC 3.1.1.5), encoded by ROSELON_RS04765 or ROSELON_RS09405.
- H2O + 2-hexadec-9-enoyl-sn-glycerol 3-phosphate <-> 2 H+ + Glycerol-3-phosphate + hexadecenoate in the cytosol. Lysophospholipase L2 (2-acylglycerophosphotidate, n-C16:1) (EC 3.1.1.5), encoded by ROSELON_RS04765 or ROSELON_RS09405.
- Glycerol-3-phosphate + Dodecanoyl-ACP -> ACP + 1-dodecanoyl-sn-glycerol 3-phosphate in the cytosol. glycerol-3-phosphate acyltransferase (C12:0) (EC 2.3.1.15), encoded by ROSELON_RS11920 and ROSELON_RS03260.
- H+ + Dodecanoyl-ACP + 1-dodecanoyl-sn-glycerol 3-phosphate -> ACP + 1,2-didodecanoyl-sn-glycerol 3-phosphate in the cytosol. 1-tetradecanoyl-sn-glycerol 3-phosphate O-acyltransferase (n-C12:0) (EC 2.3.1.51), encoded by ROSELON_RS12695.
- Glycerol-3-phosphate + CDP-1,2-dioctadecanoylglycerol <-> CMP + Phosphatidylglycerophosphate dioctadecanoyl in the cytosol. Phosphatidylglycerol synthase (n-C18:0) (EC 2.7.8.5), encoded by ROSELON_RS03315 and ROSELON_RS02570.
- H2O + Phosphatidylglycerophosphate dioctadecanoyl -> Phosphate + H+ + Phosphatidylglycerol dioctadecanoyl in the cytosol. phosphatidylglycerol phosphate phosphatase (n-C18:0) (EC 3.1.3.27), encoded by ROSELON_RS13450.
- H2O + 2-hexadecanoyl-sn-glycerol 3-phosphate <-> 2 H+ + Glycerol-3-phosphate + Palmitate in the cytosol. Lysophospholipase L2 (2-acylglycerophosphotidate, n-C16:0) (EC 3.1.1.5), encoded by ROSELON_RS04765 or ROSELON_RS09405.
- 2 H+ + Glycerol-3-phosphate + Octadecenoyl-ACP -> ACP + 1-octadec-11-enoyl-sn-glycerol 3-phosphate in the cytosol. glycerol-3-phosphate acyltransferase (C18:1) (EC 2.3.1.15), encoded by ROSELON_RS03260 and ROSELON_RS11920.
- H+ + Octadecenoyl-ACP + 1-octadec-11-enoyl-sn-glycerol 3-phosphate -> ACP + 1,2-dioctadec-11-enoyl-sn-glycerol 3-phosphate in the cytosol. 1-octadec-7-enoyl-sn-glycerol 3-phosphate O-acyltransferase (n-C18:1) (EC 2.3.1.51), encoded by ROSELON_RS12695.
- Glycerol-3-phosphate + CDP-1,2-ditetradec-7-enoylglycerol <-> CMP + Phosphatidylglycerophosphate ditetradec-7-enoyl in the cytosol. Phosphatidylglycerol synthase (n-C14:1) (EC 2.7.8.5), encoded by ROSELON_RS03315 and ROSELON_RS02570.
- H2O + Phosphatidylglycerophosphate ditetradec-7-enoyl -> Phosphate + H+ + Phosphatidylglycerol ditetradec-7-enoyl in the cytosol. phosphatidylglycerol phosphate phosphatase (n-C14:1) (EC 3.1.3.27), encoded by ROSELON_RS13450.
- H2O + 2-tetradecanoyl-sn-glycerol 3-phosphate <-> 2 H+ + Glycerol-3-phosphate + Myristic acid in the cytosol. Lysophospholipase L2 (2-acylglycerophosphotidate, n-C14:0) (EC 3.1.1.5), encoded by ROSELON_RS04765 or ROSELON_RS09405.
- 2 H+ + Glycerol-3-phosphate + Tetradecenoyl-ACP -> ACP + 1-tetradec-7-enoyl-sn-glycerol 3-phosphate in the cytosol. glycerol-3-phosphate acyltransferase (C14:1) (EC 2.3.1.15), encoded by ROSELON_RS11920 and ROSELON_RS03260.
- H2O + 1-tetradec-7-enoyl-sn-glycerol 3-phosphate -> 2 H+ + Glycerol-3-phosphate + tetradecenoate in the cytosol. Lysophospholipase L1 (2-acylglycerophosphotidate, n-C14:1) (periplasm) (EC 3.1.1.5), encoded by ROSELON_RS04765 or ROSELON_RS09405.
- Glycerol-3-phosphate + CDP-1,2-ditetradecanoylglycerol <-> CMP + Phosphatidylglycerophosphate ditetradecanoyl in the cytosol. Phosphatidylglycerol synthase (n-C14:0) (EC 2.7.8.5), encoded by ROSELON_RS03315 and ROSELON_RS02570.
- H2O + Phosphatidylglycerophosphate ditetradecanoyl -> Phosphate + H+ + Phosphatidylglycerol ditetradecanoyl in the cytosol. phosphatidylglycerol phosphate phosphatase (n-C14:0) (EC 3.1.3.27), encoded by ROSELON_RS13450.
- 2 H+ + Glycerol-3-phosphate + Hexadecenoyl-ACP -> ACP + 1-hexadec-9-enoyl-sn-glycerol 3-phosphate in the cytosol. glycerol-3-phosphate acyltransferase (C16:1) (EC 2.3.1.15), encoded by ROSELON_RS03260 and ROSELON_RS11920.
- H+ + Hexadecenoyl-ACP + 1-hexadec-9-enoyl-sn-glycerol 3-phosphate -> ACP + 1,2-dihexadec-9-enoyl-sn-glycerol 3-phosphate in the cytosol. 1-hexadec-7-enoyl-sn-glycerol 3-phosphate O-acyltransferase (n-C16:1) (EC 2.3.1.51), encoded by ROSELON_RS12695.
- H2O + 1-hexadec-9-enoyl-sn-glycerol 3-phosphate <-> 2 H+ + Glycerol-3-phosphate + hexadecenoate in the cytosol. Lysophospholipase L1 (2-acylglycerophosphotidate, n-C16:1) (periplasm) (EC 3.1.1.5), encoded by ROSELON_RS04765 or ROSELON_RS09405.
- 2 H+ + Glycerol-3-phosphate + Palmitoyl-ACP -> ACP + 1-hexadecanoyl-sn-glycerol 3-phosphate in the cytosol. glycerol-3-phosphate acyltransferase (C16:0) (EC 2.3.1.15), encoded by ROSELON_RS11920 and ROSELON_RS03260.
- H+ + Palmitoyl-ACP + 1-hexadecanoyl-sn-glycerol 3-phosphate -> ACP + 1,2-dihexadecanoyl-sn-glycerol 3-phosphate in the cytosol. 1-hexadecanoyl-sn-glycerol 3-phosphate O-acyltransferase (n-C16:0) (EC 2.3.1.51), encoded by ROSELON_RS12695.
- Glycerol-3-phosphate + CDP-1,2-didodecanoylglycerol <-> CMP + Phosphatidylglycerophosphate didodecanoyl in the cytosol. Phosphatidylglycerol synthase (n-C12:0) (EC 2.7.8.5), encoded by ROSELON_RS03315 and ROSELON_RS02570.
- H2O + Phosphatidylglycerophosphate didodecanoyl -> Phosphate + H+ + Phosphatidylglycerol didodecanoyl in the cytosol. phosphatidylglycerol phosphate phosphatase (n-C14:0) (EC 3.1.3.27), encoded by ROSELON_RS13450.
- Glycerol-3-phosphate + CDP-1,2-dihexadec-9-enoylglycerol <-> CMP + Phosphatidylglycerophosphate dihexadec-9-enoyl in the cytosol. Phosphatidylglycerol synthase (n-C16:1) (EC 2.7.8.5), encoded by ROSELON_RS03315 and ROSELON_RS02570.
- H2O + Phosphatidylglycerophosphate dihexadec-9-enoyl -> Phosphate + H+ + Phosphatidylglycerol dihexadec-9-enoyl in the cytosol. phosphatidylglycerol phosphate phosphatase (n-C16:1) (EC 3.1.3.27), encoded by ROSELON_RS13450.
- H2O + 1-Acyl-sn-glycero-3-phosphoglycerol hexadec-9-enoyl <-> H+ + Glycerophosphoglycerol + hexadecenoate in the cytosol. Lysophospholipase L1 (2-acylglycerophosphoglycerol, n-C16:1) (periplasm) (EC 3.1.1.5), encoded by ROSELON_RS04765 or ROSELON_RS09405.
- H2O + Glycerophosphoglycerol -> H+ + Glycerol-3-phosphate + Glycerol in the cytosol. Glycerophosphodiester phosphodiesterase (Glycerophosphoglycerol) (EC 3.1.4.46), encoded by ROSELON_RS07235 and ROSELON_RS06630 and ROSELON_RS09040.
- H2O + 2-Acyl-sn-glycero-3-phosphoglycerol dodecanoyl <-> H+ + ddca + Glycerophosphoglycerol in the cytosol. Lysophospholipase L2 (2-acylglycerophosphoglycerol, n-C12:0) (EC 3.1.1.5), encoded by ROSELON_RS04765 or ROSELON_RS09405.
- H2O + 1-Acyl-sn-glycero-3-phosphoethanolamine dodecanoyl <-> H+ + Glycerophosphoethanolamine + ddca in the cytosol. Lysophospholipase L1 (2-acylglycerophosphoethanolamine, n-C12:0) (periplasm) (EC 3.1.1.5), encoded by ROSELON_RS04765 or ROSELON_RS09405.
- H2O + 2-Acyl-sn-glycero-3-phosphoethanolamine octadec-11-enoyl <-> H+ + Glycerophosphoethanolamine + octadecenoate in the cytosol. Lysophospholipase L2 (2-acylglycerophosphoethanolamine, n-C18:1) (EC 3.1.1.5), encoded by ROSELON_RS04765 or ROSELON_RS09405.
- H2O + 2-Acyl-sn-glycero-3-phosphoethanolamine tetradecanoyl <-> H+ + Glycerophosphoethanolamine + Myristic acid in the cytosol. Lysophospholipase L2 (2-acylglycerophosphoethanolamine, n-C14:0) (EC 3.1.1.5), encoded by ROSELON_RS04765 or ROSELON_RS09405.
- H2O + 2-Acyl-sn-glycero-3-phosphoethanolamine (n-C18:0) <-> H+ + Glycerophosphoethanolamine + ocdca in the cytosol. Lysophospholipase L2 (2-acylglycerophosphoethanolamine, n-C18:0) (EC 3.1.1.5), encoded by ROSELON_RS04765 or ROSELON_RS09405.
- H2O + 1-Acyl-sn-glycero-3-phosphoethanolamine tetradecanoyl <-> H+ + Glycerophosphoethanolamine + Myristic acid in the cytosol. Lysophospholipase L1 (2-acylglycerophosphoethanolamine, n-C14:0) (periplasm) (EC 3.1.1.5), encoded by ROSELON_RS04765 or ROSELON_RS09405.
- H2O + Glycerophosphoethanolamine -> H+ + Glycerol-3-phosphate + Aminoethanol in the cytosol. sn-Glycero-3-phosphoethanolamine glycerophosphohydrolase (EC 3.1.4.2, 3.1.4.46), encoded by ROSELON_RS07235 and ROSELON_RS06630 and ROSELON_RS09040. KEGG R01470.
- Aminoethanol -> NH3 + Acetaldehyde in the cytosol. ethanolamine ammonia-lyase (acetaldehyde-forming) (EC 4.3.1.7), encoded by ROSELON_RS10845. KEGG R00749.
- H2O + 1-Acyl-sn-glycero-3-phosphoethanolamine hexadecanoyl <-> H+ + Palmitate + Glycerophosphoethanolamine in the cytosol. Lysophospholipase L1 (2-acylglycerophosphoethanolamine, n-C16:0) (periplasm) (EC 3.1.1.5), encoded by ROSELON_RS04765 or ROSELON_RS09405.
- H2O + 1-Acyl-sn-glycero-3-phosphoglycerol hexadecanoyl <-> H+ + Palmitate + Glycerophosphoglycerol in the cytosol. Lysophospholipase L1 (2-acylglycerophosphoglycerol, n-C16:0) (periplasm) (EC 3.1.1.5), encoded by ROSELON_RS04765 or ROSELON_RS09405.
- H2O + 2-Acyl-sn-glycero-3-phosphoglycerol hexadecanoyl <-> H+ + Palmitate + Glycerophosphoglycerol in the cytosol. Lysophospholipase L2 (2-acylglycerophosphoglycerol, n-C16:0) (EC 3.1.1.5), encoded by ROSELON_RS04765 or ROSELON_RS09405.
- H2O + 1-Acyl-sn-glycero-3-phosphoglycerol octadecanoyl <-> H+ + ocdca + Glycerophosphoglycerol in the cytosol. Lysophospholipase L1 (2-acylglycerophosphoglycerol, n-C18:0) (periplasm) (EC 3.1.1.5), encoded by ROSELON_RS04765 or ROSELON_RS09405.
- H2O + 2-Acyl-sn-glycero-3-phosphoglycerol octadecanoyl <-> H+ + ocdca + Glycerophosphoglycerol in the cytosol. Lysophospholipase L2 (2-acylglycerophosphoglycerol, n-C18:0) (EC 3.1.1.5), encoded by ROSELON_RS04765 or ROSELON_RS09405.
- H2O + 1-Acyl-sn-glycero-3-phosphoglycerol tetradec-7-enoyl <-> H+ + Glycerophosphoglycerol + tetradecenoate in the cytosol. Lysophospholipase L1 (2-acylglycerophosphoglycerol, n-C14:1) (periplasm) (EC 3.1.1.5), encoded by ROSELON_RS04765 or ROSELON_RS09405.
- H2O + 2-Acyl-sn-glycero-3-phosphoglycerol tetradecanoyl <-> H+ + Glycerophosphoglycerol + Myristic acid in the cytosol. Lysophospholipase L2 (2-acylglycerophosphoglycerol, n-C14:0) (EC 3.1.1.5), encoded by ROSELON_RS04765 or ROSELON_RS09405.
- H2O + 2-Acyl-sn-glycero-3-phosphoglycerol octadec-11-enoyl <-> H+ + Glycerophosphoglycerol + octadecenoate in the cytosol. Lysophospholipase L2 (2-acylglycerophosphoglycerol, n-C18:1) (EC 3.1.1.5), encoded by ROSELON_RS04765 or ROSELON_RS09405.
- H2O + 1-Acyl-sn-glycero-3-phosphoglycerol dodecanoyl <-> H+ + ddca + Glycerophosphoglycerol in the cytosol. Lysophospholipase L1 (2-acylglycerophosphoglycerol, n-C12:0) (periplasm) (EC 3.1.1.5), encoded by ROSELON_RS04765 or ROSELON_RS09405.
- H2O + 1-Acyl-sn-glycero-3-phosphoglycerol tetradecanoyl <-> H+ + Glycerophosphoglycerol + Myristic acid in the cytosol. Lysophospholipase L1 (2-acylglycerophosphoglycerol, n-C14:0) (periplasm) (EC 3.1.1.5), encoded by ROSELON_RS04765 or ROSELON_RS09405.
- H2O + 1-Acyl-sn-glycero-3-phosphoglycerol octadec-11-enoyl <-> H+ + Glycerophosphoglycerol + octadecenoate in the cytosol. Lysophospholipase L1 (2-acylglycerophosphoglycerol, n-C18:1) (periplasm) (EC 3.1.1.5), encoded by ROSELON_RS04765 or ROSELON_RS09405.
- H2O + 2-Acyl-sn-glycero-3-phosphoglycerol hexadec-9-enoyl <-> H+ + Glycerophosphoglycerol + hexadecenoate in the cytosol. Lysophospholipase L2 (2-acylglycerophosphoglycerol, n-C16:1) (EC 3.1.1.5), encoded by ROSELON_RS04765 or ROSELON_RS09405.
- H2O + 2-Acyl-sn-glycero-3-phosphoethanolamine hexadec-9-enoyl <-> H+ + Glycerophosphoethanolamine + hexadecenoate in the cytosol. Lysophospholipase L2 (2-acylglycerophosphoethanolamine, n-C16:1) (EC 3.1.1.5), encoded by ROSELON_RS04765 or ROSELON_RS09405.
- H2O + 1-Acyl-sn-glycero-3-phosphoethanolamine tetradec-7-enoyl <-> H+ + Glycerophosphoethanolamine + tetradecenoate in the cytosol. Lysophospholipase L1 (2-acylglycerophosphoethanolamine, n-C14:1) (periplasm) (EC 3.1.1.5), encoded by ROSELON_RS04765 or ROSELON_RS09405.
- H+ + Tetradecenoyl-ACP + 1-tetradec-7-enoyl-sn-glycerol 3-phosphate -> ACP + 1,2-ditetradec-7-enoyl-sn-glycerol 3-phosphate in the cytosol. 1-tetradec-7-enoyl-sn-glycerol 3-phosphate O-acyltransferase (n-C14:1) (EC 2.3.1.51), encoded by ROSELON_RS12695.
- 2 H+ + Octadecanoyl-ACP + 1-octadecanoyl-sn-glycerol 3-phosphate -> ACP + 1,2-dioctadecanoyl-sn-glycerol 3-phosphate in the cytosol. 1-octadecanoyl-sn-glycerol 3-phosphate O-acyltransferase (n-C18:0) (EC 2.3.1.51), encoded by ROSELON_RS12695.
- CTP + 1,2-dioctadecanoyl-sn-glycerol 3-phosphate -> PPi + H+ + CDP-1,2-dioctadecanoylglycerol in the cytosol. CDP-diacylglycerol synthetase (n-C18:0) (EC 2.7.7.41), no gene assigned.
- L-Serine + CDP-1,2-dioctadecanoylglycerol -> CMP + 2 H+ + phosphatidylserine dioctadecanoyl in the cytosol. Phosphatidylserine syntase (n-C18:0) (EC 2.7.8.8), no gene assigned.
- 2 H+ + phosphatidylserine dioctadecanoyl -> CO2 + phosphatidylethanolamine dioctadecanoyl in the cytosol. Phosphatidylserine decarboxylase (n-C18:0) (EC 4.1.1.65), no gene assigned.
- H2O + Glycerophosphocholine -> H+ + Glycerol-3-phosphate + Choline in the cytosol. sn-Glycero-3-phosphocholine glycerophosphohydrolase (EC 3.1.4.2, 3.1.4.46), encoded by ROSELON_RS07235 and ROSELON_RS06630 and ROSELON_RS09040. KEGG R01030.
- H2O + 2-Acyl-sn-glycero-3-phosphoglycerol tetradec-7-enoyl -> H+ + Glycerophosphoglycerol + tetradecenoate in the cytosol. Lysophospholipase L2 (2-acylglycerophosphoglycerol, n-C14:1) (EC 3.1.1.5), encoded by ROSELON_RS04765 or ROSELON_RS09405.
- H2O + 2-Acyl-sn-glycero-3-phosphoethanolamine tetradec-7-enoyl -> H+ + Glycerophosphoethanolamine + tetradecenoate in the cytosol. Lysophospholipase L2 (2-acylglycerophosphoethanolamine, n-C14:1) (EC 3.1.1.5), encoded by ROSELON_RS04765 or ROSELON_RS09405.
- H2O + H+ + L-2-Lysophosphatidylethanolamine -> Glycerophosphoethanolamine + ocdca in the cytosol. Lysophospholipase L1 (2-acylglycerophosphoethanolamine, n-C18:0) (periplasm) (EC 3.1.1.5), encoded by ROSELON_RS04765 or ROSELON_RS09405.
- H2O + 2-tetradec-7-enoyl-sn-glycerol 3-phosphate -> 2 H+ + Glycerol-3-phosphate + tetradecenoate in the cytosol. Lysophospholipase L2 (2-acylglycerophosphotidate, n-C14:1) (EC 3.1.1.5), encoded by ROSELON_RS04765 or ROSELON_RS09405.